Lactobacillus sp. HMSC08B12 (Tjmoutinho/Lactobacillus): genome-scale metabolic model of Lactobacillus sp. HMSC08B12
File 1581136.3.xml in the GitHub repository Tjmoutinho/Lactobacillus.

The model has 977 reactions, 1061 metabolites and 472 genes. Metabolites by compartment: cytosol 970, extracellular 91.
The model file names no subsystems; reactions are grouped by the subsystem or pathway that their identifiers have in BiGG, VMH, KEGG or MetaCyc, so a group may be only a fragment of its pathway.

Subsystems (reactions, genes):
- Reactions with no subsystem: 269, 185
- Transport: 92, 73
- Exchange and demand reactions: 92, 0
- Purine metabolism: 48, 35
- Pyrimidine metabolism: 39, 37
- Glycolysis / Gluconeogenesis: 19, 24
- Glycine, serine and threonine metabolism: 18, 20
- Fatty acid biosynthesis: 18, 4
- Porphyrin and chlorophyll metabolism: 16, 2
- Arginine and proline metabolism: 15, 10
- Cysteine and methionine metabolism: 14, 12
- Galactose metabolism: 12, 15
- Amino sugar and nucleotide sugar metabolism: 12, 11
- Pentose phosphate pathway: 11, 11
- Starch and sucrose metabolism: 10, 13
- Pantothenate and CoA biosynthesis: 10, 5
- Alanine, aspartate and glutamate metabolism: 10, 9
- Nicotinate and nicotinamide metabolism: 10, 8
- One carbon pool by folate: 10, 6
- Glycerophospholipid metabolism: 9, 10
- Terpenoid backbone biosynthesis: 9, 9
- Riboflavin metabolism: 8, 5
- Pyruvate metabolism: 8, 13
- Peptidoglycan biosynthesis: 7, 5
- Lysine biosynthesis: 7, 4
- Vitamin B6 metabolism: 7, 5
- Fructose and mannose metabolism: 7, 8
- Pentose and glucuronate interconversions: 7, 7
- Naphthalene degradation: 7, 5
- Streptomycin biosynthesis: 6, 8
- Propanoate metabolism: 6, 6
- Primary bile acid biosynthesis: 6, 3
- Fatty acid elongation: 6, 1
- Anthocyanin biosynthesis: 6, 1
- Histidine metabolism: 6, 7
- Ubiquinone and other terpenoid-quinone biosynthesis: 6, 0
- Tryptophan metabolism: 5, 2
- Glyoxylate and dicarboxylate metabolism: 5, 4
- Phenylalanine, tyrosine and tryptophan biosynthesis: 4, 5
- Atrazine degradation: 4, 3
- Retinol metabolism: 4, 5
- Valine, leucine and isoleucine degradation: 4, 2
- Thiamine metabolism: 4, 4
- Tyrosine metabolism: 4, 8
- Sphingolipid metabolism: 3, 2
- Geraniol degradation: 3, 1
- Chloroalkane and chloroalkene degradation: 3, 5
- Drug metabolism - cytochrome P450: 3, 4
- Glutathione metabolism: 3, 3
- Benzoate degradation: 3, 2
- D-Glutamine and D-glutamate metabolism: 3, 3
- Limonene and pinene degradation: 2, 1
- Methane metabolism: 2, 5
- beta-Alanine metabolism: 2, 2
- Ascorbate and aldarate metabolism: 2, 2
- Taurine and hypotaurine metabolism: 2, 2
- Phenylalanine metabolism: 2, 3
- Fatty Acid Degradation: 2, 5
- Steroid biosynthesis: 2, 1
- Carbon fixation in photosynthetic organisms: 2, 2
- Ether lipid metabolism: 2, 1
- Polycyclic aromatic hydrocarbon degradation: 2, 1
- Lysine degradation: 2, 1
- D-Alanine metabolism: 2, 2
- Carotenoid biosynthesis: 2, 3
- Glycerolipid metabolism: 2, 5
- Glycosphingolipid biosynthesis - ganglio series: 2, 2
- Drug metabolism - other enzymes: 2, 2
- Folate biosynthesis: 2, 1
- glycine betaine biosynthesis IV (from glycine): 2, 0
- S-adenosyl-L-methionine cycle I: 1, 1
- homospermidine biosynthesis: 1, 1
- (aminomethyl)phosphonate degradation: 1, 1
- Tropane, piperidine and pyridine alkaloid biosynthesis: 1, 1
- Phosphonate and phosphinate metabolism: 1, 1
- pyruvate fermentation to opines: 1, 1
- poly(ribitol phosphate) wall teichoic acid biosynthesis I (B. subtilis): 1, 1
- fructan biosynthesis: 1, 1
- glycerol degradation I: 1, 2
- citrate lyase activation: 1, 1
- Inositol phosphate metabolism: 1, 1
- Clavulanic acid biosynthesis: 1, 1
- Synthesis and degradation of ketone bodies: 1, 1
- succinoglycan biosynthesis: 1, 2
- Flavone and flavonol biosynthesis: 1, 1
- Butanoate metabolism: 1, 1
- rubber biosynthesis: 1, 1
- Nitrogen metabolism: 1, 1
- sophoraflavanone G biosynthesis: 1, 1
- glycerol degradation V: 1, 3
- heterolactic fermentation: 1, 1
- ATP biosynthesis: 1, 5
- Citrate cycle (TCA cycle): 1, 1
- Lipopolysaccharide biosynthesis: 1, 1
- superpathway of methylglyoxal degradation: 1, 4
- dibenzothiophene desulfurization: 1, 1
- lactose degradation II: 1, 1
- Cyanoamino acid metabolism: 1, 1
- Metabolism of xenobiotics by cytochrome P450: 1, 4
- L-methionine salvage from L-homocysteine: 1, 1
- vicianin bioactivation: 1, 1
- L-lysine biosynthesis V: 1, 1
- C5-Branched dibasic acid metabolism: 1, 1
- sedoheptulose bisphosphate bypass: 1, 4
- pentose phosphate pathway (oxidative branch) I: 1, 1
- 2'-deoxymugineic acid phytosiderophore biosynthesis: 1, 1
- superpathway of pentose and pentitol degradation: 1, 1
- enterobacterial common antigen biosynthesis: 1, 0
- L-isoleucine degradation I: 1, 0
- L-leucine degradation I: 1, 0
- superpathway of chorismate metabolism: 1, 0

Biomass reaction GramPositiveBiomass auto biomass: 41.2914 ATP + 0.00793966 NAD + 0.00793966 NADP + 0.00793966 CoA + 0.00793966 FAD + 0.00793966 Pyridoxal phosphate + 0.00793966 S-Adenosyl-L-methionine + 0.261005 L-Glutamate + 0.00793966 Heme + 0.00793966 Mn2+ + 0.409331 Glycine + 0.00793966 Zn2+ + 0.267561 L-Alanine + 0.0424026 GTP + 0.323695 L-Lysine + 0.148326 L-Aspartate + 0.00793966 GSH + 0.00793966 Sulfate + 0.193398 L-Arginine + 0.0261242 CTP + 0.261005 L-Glutamine + 0.216753 L-Serine + 0.00793966 TPP + 0.00793966 Cu2+ + 0.113498 L-Methionine + 0.0282247 UTP + 0.00793966 Ca2+ + 0.0544956 L-Tryptophan + 0.176189 L-Phenylalanine + 41.257 H+ + 0.11104 L-Tyrosine + 0.056954 L-Cysteine + 0.00793966 Tetrahydrofolate + 0.00793966 Cl- + 0.34746 L-Leucine + 0.0134716 dATP + 0.00793966 Putrescine + 0.0819482 L-Histidine + 0.161028 L-Proline + 0.148326 L-Asparagine + 0.00793966 Co2+ + 0.307716 L-Valine + 0.186842 L-Threonine + 0.00793966 Calomide + 0.00793966 10-Formyltetrahydrofolate + 0.00793966 K+ + 0.00793966 Riboflavin + 0.0134018 dGTP + 0.00793966 Mg + 0.00793966 Spermidine + 0.270429 L-Isoleucine + 0.00793966 5-Methyltetrahydrofolate + 0.0134018 dCTP + 0.0134716 TTP + 0.00793966 Siroheme + 0.00180606 Bactoprenyl diphosphate + 0.00793966 Fe2+ + 0.00793966 fe3 + 0.00180606 tcam + 0.00793966 ACP + 0.00793966 2-Demethylmenaquinone 8 + 0.00793966 Menaquinone 8 + 0.00858713 phosphatidylethanolamine dioctadecanoyl + 0.00858713 Phosphatidylglycerol dioctadecanoyl + 0.00793966 Ubiquinone-8 + 0.00180606 Peptidoglycan polymer (n subunits) + 0.00180606 glycerol teichoic acid (n=45), linked, unsubstituted + 0.00180606 glycerol teichoic acid (n=45), linked, D-ala substituted + 0.00180606 glycerol teichoic acid (n=45), linked, glucose substituted + 0.00858713 Diisoheptadecanoylphosphatidylethanolamine + 0.00858713 Dianteisoheptadecanoylphosphatidylethanolamine + 0.00858713 Diisoheptadecanoylphosphatidylglycerol + 0.00858713 Dianteisoheptadecanoylphosphatidylglycerol + 0.00180606 Stearoyllipoteichoic acid (n=24), linked, unsubstituted + 0.00180606 Isoheptadecanoyllipoteichoic acid (n=24), linked, unsubstituted + 0.00180606 Anteisoheptadecanoyllipoteichoic acid (n=24), linked, unsubstituted + 0.00180606 Stearoyllipoteichoic acid (n=24), linked, glucose substituted + 0.00180606 Isoheptadecanoyllipoteichoic acid (n=24), linked, glucose substituted + 0.00180606 Anteisoheptadecanoyllipoteichoic acid (n=24), linked, glucose substituted + 0.00180606 Stearoyllipoteichoic acid (n=24), linked, N-acetyl-D-glucosamine + 0.00180606 Isoheptadecanoyllipoteichoic acid (n=24), linked, N-acetyl-D-glucosamine + 0.00180606 Anteisoheptadecanoyllipoteichoic acid (n=24), linked, N-acetyl-D-glucosamine + 0.00180606 Stearoyllipoteichoic acid (n=24), linked, D-alanine substituted + 0.00180606 Isoheptadecanoyllipoteichoic acid (n=24), linked, D-alanine substituted + 0.00180606 Anteisoheptadecanoyllipoteichoic acid (n=24), linked, D-alanine substituted + 0.00858713 Stearoylcardiolipin (B. subtilis) + 0.00858713 Isoheptadecanoylcardiolipin (B. subtilis) + 0.00858713 Anteisoheptadecanoylcardiolipin (B. subtilis) + Protein biosynthesis + DNA replication + RNA transcription => 45.354 H2O + 41.257 ADP + 41.2491 Phosphate + 0.184893 PPi + 0.00793966 Dimethylbenzimidazole + 0.00793966 Cobinamide + Biomass + 0.00793966 apo-ACP + 0.00722423 Peptidoglycan polymer (n-1 subunits)